linustatin bioactivation in an organism or community that the file does not name
Subsystem of Mada85 (Talon-Jost/SynCom), a genome-scale metabolic model of an organism or community that the file does not name. It holds 15 reactions and 1 gene.

- H2O + CELB => 2 beta-D-Glucose in the cytosol. cellobiose glucohydrolase (EC 3.2.1.21), encoded by gnl_DSMZ_unitig_0_quiver_consensus_1504673_1503336.
- H2O + CELB => 2 D-Glucose in the cytosol. cellobiose glucohydrolase (EC 3.2.1.21), encoded by gnl_DSMZ_unitig_0_quiver_consensus_1504673_1503336.
- H2O + alpha-Methyl-D-glucoside <=> D-Glucose + Methanol in the cytosol. beta-glucosidase (methyl-alpha-D-glucoside) (EC 3.2.1.21), encoded by gnl_DSMZ_unitig_0_quiver_consensus_1504673_1503336.
- H2O + beta-Methylglucoside <=> D-Glucose + Methanol in the cytosol. beta-glucosidase (EC 3.2.1.21), encoded by gnl_DSMZ_unitig_0_quiver_consensus_1504673_1503336.
- H2O + beta-D-Glucosyl-2-coumarinate => D-Glucose + 2-Coumarinate in the cytosol. beta-D-Glucosyl-2-coumarinate glucohydrolase (EC 3.2.1.21), encoded by gnl_DSMZ_unitig_0_quiver_consensus_1504673_1503336.
- H2O + D-Glucoside => D-Glucose + ROH in the cytosol. D-Glucoside glucohydrolase (EC 3.2.1.21), encoded by gnl_DSMZ_unitig_0_quiver_consensus_1504673_1503336.
- H2O + Cyanoglycoside => D-Glucose + Cyanohydrin in the cytosol. Cyanoglycoside glucohydrolase (EC 3.2.1.21), encoded by gnl_DSMZ_unitig_0_quiver_consensus_1504673_1503336.
- H2O + beta-Cellobiose => 2 beta-D-Glucose in the cytosol. cellobiose glucohydrolase (EC 3.2.1.21), encoded by gnl_DSMZ_unitig_0_quiver_consensus_1504673_1503336.
- H2O + alpha-Cellobiose => 2 ALPHA-D-GLUCOSE in the cytosol. cellobiose glucohydrolase (EC 3.2.1.21), encoded by gnl_DSMZ_unitig_0_quiver_consensus_1504673_1503336.
- H2O + Cyanoglycoside => beta-D-Glucose + Cyanohydrin in the cytosol. Cyanoglycoside glucohydrolase (EC 3.2.1.21), encoded by gnl_DSMZ_unitig_0_quiver_consensus_1504673_1503336.
- H2O + Cyanoglycoside => Cyanohydrin + ALPHA-D-GLUCOSE in the cytosol. Cyanoglycoside glucohydrolase (EC 3.2.1.21), encoded by gnl_DSMZ_unitig_0_quiver_consensus_1504673_1503336.
- H2O + beta-D-Glucosyl-2-coumarinate => beta-D-Glucose + 2-Coumarinate in the cytosol. beta-D-Glucosyl-2-coumarinate glucohydrolase (EC 3.2.1.21), encoded by gnl_DSMZ_unitig_0_quiver_consensus_1504673_1503336.
- H2O + beta-D-Glucosyl-2-coumarinate => 2-Coumarinate + ALPHA-D-GLUCOSE in the cytosol. beta-D-Glucosyl-2-coumarinate glucohydrolase (EC 3.2.1.21), encoded by gnl_DSMZ_unitig_0_quiver_consensus_1504673_1503336.
- H2O + Cellulose => beta-D-Glucose in the cytosol. 1,4-beta-D-Glucan glucohydrolase (EC 3.2.1.21), encoded by gnl_DSMZ_unitig_0_quiver_consensus_1504673_1503336.
- 499 H2O + Cellulose-e0 => 500 D-Glucose in the extracellular space. Extracellular cellulose degradation (EC 3.2.1.21), encoded by gnl_DSMZ_unitig_0_quiver_consensus_1504673_1503336.